Phenylalanine metabolism in Enterococcus faecium C309
Subsystem of AGORA2 Enterococcus faecium C309, a genome-scale metabolic model of Enterococcus faecium C309, version 2.01. It holds 11 reactions and 18 genes.

1. 3-deoxy-D-arabino-heptulosonate 7-phosphate synthetase (DDPA), EC 4.1.2.15
   D-Erythrose 4-phosphate + Water + Phosphoenolpyruvate → 2-Dehydro-3-deoxy-D-arabino-heptonate 7-phosphate + hydrogenphosphate  (cytosol)
   Genes: unknown genes and Y51_RS0108795
   MetaNetX MNXR1486

2. 3-dehydroquinate synthase (DHQS), EC 4.2.3.4
   2-Dehydro-3-deoxy-D-arabino-heptonate 7-phosphate → 3-Dehydroquinate + hydrogenphosphate  (cytosol)
   Genes: aroB or Y51_RS0108790
   MetaNetX MNXR1594

3. 3-dehydroquinate dehydratase, irreversible (DHQTi), EC 4.2.1.10
   3-Dehydroquinate → 3-Dehydroshikimate + Water  (cytosol)
   Genes: (Y51_RS0111110 or Y51_RS0113295) or E6A31_RS09485
   MetaNetX MNXR55233

4. shikimate dehydrogenase (SHK3Dr), EC 1.1.1.25
   3-Dehydroshikimate + proton + Nicotinamide adenine dinucleotide phosphate - reduced ⇌ Nicotinamide adenine dinucleotide phosphate + Shikimate  (cytosol)
   Genes: Y51_RS0104815 or aroE
   MetaNetX MNXR55917

5. shikimate kinase (SHKK), EC 2.7.1.71
   ATP + Shikimate → ADP + proton + Shikimate 5-phosphate  (cytosol)
   Genes: 1176489.3.1715_1.peg
   MetaNetX MNXR4842

6. 3-phosphoshikimate 1-carboxyvinyltransferase (PSCVT), EC 2.5.1.19
   Phosphoenolpyruvate + Shikimate 5-phosphate ⇌ 5-O-(1-Carboxyvinyl)-3-phosphoshikimate + hydrogenphosphate  (cytosol)
   Genes: 1176489.3.1716_6.peg
   MetaNetX MNXR4464

7. chorismate synthase (CHORS), EC 4.2.3.5
   5-O-(1-Carboxyvinyl)-3-phosphoshikimate → chorismate + hydrogenphosphate  (cytosol)
   Genes: 1176489.3.1718_9.peg
   MetaNetX MNXR1160

8. chorismate mutase (CHORM), EC 5.4.99.5
   chorismate → Prephenate  (cytosol)
   Genes: 1176489.3.1373_10.peg
   MetaNetX MNXR1159

9. L-arogenate:2-oxoglutarate aminotransferase (LARGNAT), EC 2.6.1.57
   L-Arogenate + Oxaloacetate ⇌ L-aspartate + Prephenate  (cytosol)
   Genes: 1176489.3.2707_21.peg or 1176489.3.3131_21.peg or 1176489.3.372_21.peg or 1176489.3.654_18.peg or 1176489.3.744_21.peg
   MetaNetX MNXR8691

10. prephenate dehydratase (PPNDH), EC 4.2.1.51
   proton + Prephenate → Carbon dioxide + Water + keto-phenylpyruvate  (cytosol)
   Genes: 1176489.3.1714_13.peg
   MetaNetX MNXR4404

11. Phenylalanine Transaminase (PHETA1), EC 2.6.1.1, 2.6.1.42, 2.6.1.5, 2.6.1.57, 2.6.1.58, 2.6.1.9
   2-Oxoglutarate + L-phenylalanine ⇌ L-glutamate + keto-phenylpyruvate  (cytosol)
   Genes: 1176489.3.2707_21.peg or 1176489.3.3131_21.peg or 1176489.3.372_21.peg or 1176489.3.654_18.peg or 1176489.3.744_21.peg
   Rhea 25155; KEGG R00694; MetaNetX MNXR102631